One subsystem of Lactobacillus acidipiscis strain DSM 15353 (Tjmoutinho/Lactobacillus), a genome-scale metabolic model of Ligilactobacillus acidipiscis: 8 reactions and 6 genes.
The model file names no subsystems; reactions are grouped by the subsystem or pathway that their identifiers have in BiGG, VMH, KEGG or MetaCyc, so a group may be only a fragment of its pathway.

reaction | equation | compartment | EC | gene rule | PMID
acetyl-CoA:L-serine O-acetyltransferase | Acetyl-CoA + L-Serine → CoA + O-Acetyl-L-serine | cytosol | 2.3.1.30 | 89059_._3_._peg_._1928 | -
Methylthioadenosine methylthioribohydrolase | H2O + 5-Methylthioadenosine ⇌ Adenine + 5-Methylthio-D-ribose | cytosol | 3.2.2.16, 3.2.2.9 | 89059_._3_._peg_._679 and 89059_._3_._peg_._679 | -
S-Adenosyl-L-homocysteine homocysteinylribohydrolase | H2O + S-Adenosyl-homocysteine ⇌ Adenine + S-Ribosylhomocysteine | cytosol | 3.2.2.9 | 89059_._3_._peg_._679 and 89059_._3_._peg_._679 | -
L-Cysteine hydrogen-sulfide-lyase (deaminating; pyruvate-forming) | H2O + L-Cysteine → NH3 + Pyruvate + H+ + H2S | cytosol | 4.1.99.1, 4.4.1.1, 4.4.1.28 | 89059_._3_._peg_._1927 | -
ATP:L-methionine S-adenosyltransferase | H2O + ATP + L-Methionine → Phosphate + PPi + S-Adenosyl-L-methionine + H+ | cytosol | 2.5.1.6 | 89059_._3_._peg_._2021 | -
3-Mercaptolactate:NAD+ oxidoreductase | NAD + 3-Mercaptolactate ⇌ NADH + H+ + Mercaptopyruvate | cytosol | 1.1.1.27 | 89059_._3_._peg_._2109 or 89059_._3_._peg_._341 | -
S-Adenosyl-L-homocysteine hydrolase | H2O + S-Adenosyl-homocysteine → Homocysteine + Adenosine | cytosol | 3.3.1.1 | - | -
5-Methyltetrahydrofolate:L-homocysteine S-methyltransferase | L-Methionine + Tetrahydrofolate → Homocysteine + 5-Methyltetrahydrofolate | cytosol | 2.1.1.13 | - | -

Subsystem: Cysteine and methionine metabolism